One subsystem of S43_minglc_871_04-11-2021 (andreas-wagner-uzh/community-assembly-2022), a genome-scale metabolic model of an organism or community that the file does not name: 4 reactions.
The model file names no subsystems; reactions are grouped by the subsystem or pathway that their identifiers have in BiGG, VMH, KEGG or MetaCyc, so a group may be only a fragment of its pathway.

1. Dephospho-CoA nucleotidohydrolase
   H2O + dpcoa <=> AMP + pan4p  (cytosol)

2. 2,3-Dihydroxy-3-methylbutanoate:NADP+ oxidoreductase (isomerizing)
   NADPH + H+ + ALCTT => NADP + 2,3-Dihydroxy-isovalerate  (cytosol)

3. 2,3-Dihydroxy-3-methylbutanoate hydro-lyase
   2,3-Dihydroxy-isovalerate => H2O + 3mob  (cytosol)

4. (R)-4'-Phosphopantothenate:L-cysteine ligase
   ATP + L-Cysteine + 4-phosphopantothenate => PPi + AMP + (R)-4'-Phosphopantothenoyl-L-cysteine  (cytosol)

Subsystem: Pantothenate and CoA biosynthesis